Valine, leucine and isoleucine biosynthesis in an organism or community that the file does not name
Subsystem of MEint11576 (celawson87/reverseEcology), a genome-scale metabolic model of an organism or community that the file does not name. It holds 6 reactions and 4 genes.
The model file names no subsystems; reactions are grouped by the subsystem or pathway that their identifiers have in BiGG, VMH, KEGG or MetaCyc, so a group may be only a fragment of its pathway.

- H2O + Acetyl-CoA + 3-Methyl-2-oxobutanoate → CoA + H+ + 2-Isopropylmalate in the cytosol. 3-Carboxy-3-hydroxy-4-methylpentanoate 3-methyl-2-oxobutanoate-lyase (EC 2.3.3.13, 4.1.3.12), encoded by MEint11576_CDS_1322.
- 2,3-Dihydroxy-3-methylvalerate → H2O + 3MOP in the cytosol. 2 3 Dihydroxy 3 methylpentanoate hydro lyase (EC 4.2.1.9), encoded by MEint11576_CDS_2297.
- NAD + 3-Isopropylmalate ⇌ NADH + H+ + 2-isopropyl-3-oxosuccinate in the cytosol. 3-Isopropylmalate:NAD+ oxidoreductase (EC 1.1.1.85), encoded by MEint11576_CDS_1361.
- NADP + 2,3-Dihydroxy-3-methylvalerate ⇌ NADPH + H+ + (R)-3-Hydroxy-3-methyl-2-oxopentanoate in the cytosol. 2 3 Dihydroxy 3 methylpentanoate NADP oxidoreductase (EC 1.1.1.86), encoded by MEint11576_CDS_2177.
- 2-Aceto-2-hydroxybutanoate ⇌ (R)-3-Hydroxy-3-methyl-2-oxopentanoate in the cytosol. (S)-2-Aceto-2-hydroxybutanoate:NADP+ oxidoreductase (isomerizing) (EC 1.1.1.86, 5.4.99.3), encoded by MEint11576_CDS_2177.
- NADP + 2,3-Dihydroxy-isovalerate ⇌ NADPH + H+ + 2-Oxo-3-hydroxyisovalerate in the cytosol. 2 3 Dihydroxy 3 methylbutanoate NADP oxidoreductase (EC 1.1.1.86), encoded by MEint11576_CDS_2177.